Threonine and Lysine Metabolism in Phaeobacter gallaeciensis JL2886
Subsystem of EMBL GEMs Phaeobacter gallaeciensis JL2886, a genome-scale metabolic model of Phaeobacter gallaeciensis JL2886. It holds 12 reactions and 15 genes.
The model file names no subsystems; reactions are grouped by the subsystem or pathway that their identifiers have in BiGG, VMH, KEGG or MetaCyc, so a group may be only a fragment of its pathway.

reaction | equation | compartment | EC | gene rule | PMID
ASPK: Aspartate kinase | L-Aspartate + ATP <-> 4-Phospho-L-aspartate + ADP | cytosol | 2.7.2.4 | WP_065270591.1 or WP_065270830.1 | -
ASAD: Aspartate-semialdehyde dehydrogenase | L-Aspartate 4-semialdehyde + NADP+ + Phosphate <-> 4-Phospho-L-aspartate + H+ + NADPH | cytosol | 1.2.1.11 | WP_065271621.1 | -
ATHRDHr: L-allo-threonine dehydrogenase | L-Allo-threonine + NADP+ <-> L-2-Amino-3-oxobutanoate + H+ + NADPH | cytosol | 1.1.1.381 | WP_065270955.1 or WP_065273366.1 | -
HSDy: Homoserine dehydrogenase (NADPH) | L-Homoserine + NADP+ <-> L-Aspartate 4-semialdehyde + H+ + NADPH | cytosol | 1.1.1.3 | WP_065270927.1 | -
DHDPS: Dihydrodipicolinate synthase | L-Aspartate 4-semialdehyde + Pyruvate -> 2,3-Dihydrodipicolinate + H+ + 2 H2O | cytosol | - | WP_065271354.1 | -
DHDPRy: Dihydrodipicolinate reductase (NADPH) | 2,3-Dihydrodipicolinate + H+ + NADPH -> NADP+ + 2,3,4,5-Tetrahydrodipicolinate | cytosol | 1.3.1.26 | WP_065271811.1 | -
THDPS: Tetrahydrodipicolinate succinylase | H2O + Succinyl-CoA + 2,3,4,5-Tetrahydrodipicolinate -> CoA + N-Succinyl-2-L-amino-6-oxoheptanedioate | cytosol | 2.3.1.117 | WP_065273668.1 | -
SDPTA: Succinyldiaminopimelate transaminase | 2-Oxoglutarate + N-Succinyl-LL-2,6-diaminoheptanedioate <-> L-Glutamate + N-Succinyl-2-L-amino-6-oxoheptanedioate | cytosol | 2.6.1.17 | WP_065273628.1 or WP_065273768.1 | -
SDPDS: Succinyl-diaminopimelate desuccinylase | H2O + N-Succinyl-LL-2,6-diaminoheptanedioate -> LL-2,6-Diaminoheptanedioate + Succinate | cytosol | 3.5.1.18 | WP_065272169.1 | -
DAPE: Diaminopimelate epimerase | LL-2,6-Diaminoheptanedioate <-> Meso-2,6-Diaminoheptanedioate | cytosol | 5.1.1.7 | WP_065271918.1 | -
DAPDC: Diaminopimelate decarboxylase | Meso-2,6-Diaminoheptanedioate + H+ -> CO2 + L-Lysine | cytosol | 4.1.1.20 | WP_065272496.1 | -
THRS: Threonine synthase | H2O + O-Phospho-L-homoserine -> Phosphate + L-Threonine | cytosol | 4.2.3.1 | WP_065272708.1 | -

Genes: WP_065271621.1, WP_065270591.1, WP_065270830.1, WP_065270955.1, WP_065273366.1, WP_065272496.1, WP_065271918.1, WP_065271811.1, WP_065271354.1, WP_065270927.1, WP_065272169.1, WP_065273628.1, WP_065273768.1, WP_065273668.1, WP_065272708.1